colupulone and cohumulone biosynthesis in an organism or community that the file does not name
Subsystem of filtered-Reactions.tbl (DriesClose/Validation-PaRMMoSaHN), a genome-scale metabolic model of an organism or community that the file does not name. It holds 3 reactions.

reaction | equation | compartment | EC | gene rule | PMID
rxn00175_c0: Acetate:CoA ligase (AMP-forming) | ATP + CoA + Acetate => H+ + AMP + PPi + Acetyl-CoA | cytosol | 6.2.1.1 | - | -
rxn00226_c0: ATP:acetate adenylyltransferase | ATP + Acetate => PPi + Acetyl adenylate | cytosol | 6.2.1.1 | - | -
rxn00176_c0: acetyl adenylate:CoA acetyltransferase | CoA + Acetyl adenylate => H+ + AMP + Acetyl-CoA | cytosol | 6.2.1.1 | - | -